KBase model GCF_000829395.1, a genome-scale metabolic model of Paucilactobacillus hokkaidonensis JCM 18461: subsystems with one or two reactions
The model file names no subsystems; reactions are grouped by the subsystem or pathway that their identifiers have in BiGG, VMH, KEGG or MetaCyc, so a group may be only a fragment of its pathway.

Biosynthesis of siderophore group nonribosomal peptides
1. Isochorismate pyruvate-hydrolase (rxn02177_c0), EC 3.3.2.1
   H2O + Isochorismate => Pyruvate + 2,3-Dihydroxy-2,3-dihydrobenzoate  (cytosol)
   Genes: LOOC260_RS06165

S-adenosyl-L-methionine cycle I
1. S-ribosylhomocysteine lyase (rxn05958_c0), EC 4.4.1.21
   S-Ribosylhomocysteine => Homocysteine + 4-5-dihydroxy-2-3-pentanedione  (cytosol)
   Genes: LOOC260_RS08185

(aminomethyl)phosphonate degradation
1. diphosphate phosphohydrolase (rxn00001_c0), EC 3.6.1.1
   H2O + PPi => 2 Phosphate + H+  (cytosol)
   Genes: LOOC260_RS05395

Methionine Metabolism
1. L-Serine hydro-lyase (adding homocysteine) (rxn00953_c0), EC 4.2.1.22
   L-Serine + Homocysteine <=> H2O + Cystathionine  (cytosol)
   Genes: LOOC260_RS01805

Taurine and hypotaurine metabolism
1. ATP:acetate phosphotransferase (rxn00225_c0), EC 2.7.2.1, 2.7.2.15
   ATP + Acetate <=> ADP + Acetylphosphate  (cytosol)
   Genes: LOOC260_RS07250
2. acetyl-CoA:phosphate acetyltransferase (rxn00173_c0), EC 2.3.1.8
   Phosphate + Acetyl-CoA <=> CoA + Acetylphosphate  (cytosol)
   Genes: LOOC260_RS08040

Transport, Vacuolar
1. H2Ot5 (rxn05319_c0)
   H2O [cytosol] => H2O [extracellular space]
2. GLUt2 (rxn05297_c0)
   L-Glutamate [extracellular space] + H+ [extracellular space] <=> L-Glutamate [cytosol] + H+ [cytosol]
   Genes: LOOC260_RS10270

Inositol phosphate metabolism
1. 1D-myo-Inositol 1-phosphate phosphohydrolase (rxn00881_c0), EC 3.1.3.25
   H2O + Inositol 1-phosphate => Phosphate + L-Inositol  (cytosol)
   Genes: LOOC260_RS06505
2. 1D-myo-Inositol 4-phosphate phosphohydrolase (rxn00882_c0), EC 3.1.3.25
   H2O + Inositol 4-phosphate => Phosphate + L-Inositol  (cytosol)
   Genes: LOOC260_RS06505

Purine and Pyrimidine Biosynthesis
1. dihydroorotic acid (menaquinone-8) (rxn08336_c0), EC 1.3.3.1
   S-Dihydroorotate + Menaquinone 8 => Orotate + Menaquinol 8  (cytosol)
   Genes: LOOC260_RS10760

Naphthalene degradation
1. rxn04713 (rxn04713_c0), EC 2.8.3.-
   Succinyl-CoA + Naphthyl-2-methyl-succinic acid <=> Succinate + Naphthyl-2-methyl-succinyl-CoA  (cytosol)
   Genes: LOOC260_RS09845

glycerol degradation I
1. glycerol transport in/out via diffusion reversible (rxn05581_c0)
   Glycerol [cytosol] <=> Glycerol [extracellular space]
   Genes: LOOC260_RS07875 and LOOC260_RS09860

Teichoic acid biosynthesis
1. trans-hexaprenyltranstransferase (rxn03891_c0), EC 2.5.1.-, 2.5.1.30
   Isopentenyldiphosphate + all-trans-Hexaprenyl diphosphate => PPi + H+ + all-trans-Heptaprenyl diphosphate  (cytosol)
   Genes: LOOC260_RS02990

superpathway of phospholipid biosynthesis I (bacteria)
1. acyl-CoA:sn-glycerol-3-phosphate 1-O-acyltransferase (rxn10204_c0), EC 2.3.1.15
   Glycerol-3-phosphate + strcoa => CoA + 1-octadecanoyl-sn-glycerol 3-phosphate  (cytosol)
   Genes: LOOC260_RS05415 and LOOC260_RS05025

Peptidoglycan Metabolism
1. Undecaprenyl-diphospho-N-acetylmuramoyl-(N-acetylglucosamine)- (rxn03406_c0), EC 6.3.1.2
   ATP + NH3 + Undecaprenyl-diphospho-N-acetylmuramoyl-(N-acetylglucosamine)-L-alanyl-D-glutamyl-L-lysyl-D-alanyl-D-alanine => ADP + Phosphate + H+ + Undecaprenyl-diphospho-N-acetylmuramoyl-(N-acetylglucosamine)-L-alanyl-D-glutaminyl-L-lysyl-D-alanyl-D-alanine  (cytosol)
   Genes: LOOC260_RS04545

Aminobenzoate degradation
1. Acylamide aminohydrolase (rxn03869_c0), EC 3.5.1.4
   H2O + Benzamide => NH3 + Benzoate  (cytosol)
   Genes: LOOC260_RS10810

Synthesis and degradation of ketone bodies
1. acetyl-CoA:acetoacetyl-CoA C-acetyltransferase (thioester-hydrolysing, carboxymethyl-forming) (rxn01454_c0), EC 2.3.3.10, 4.1.3.5
   H2O + Acetyl-CoA + Acetoacetyl-CoA => CoA + H+ + HMG-CoA  (cytosol)
   Genes: LOOC260_RS05900

Lipoic acid metabolism
1. ATP:lipoate adenylyltransferase (rxn07584_c0), EC 2.7.7.63
   ATP + Lipoate <=> PPi + Lipoyl-AMP  (cytosol)
   Genes: LOOC260_RS02965 and LOOC260_RS00900 and LOOC260_RS09695

superpathway of chorismate metabolism
1. GTP 7,8-8,9-dihydrolase (rxn00299_c0), EC 3.5.4.16
   H2O + GTP => Formate + H+ + 7,8-Dihydroneopterin 3'-triphosphate  (cytosol)
   Genes: LOOC260_RS06255
2. 1,4-dihydroxy-2-naphthoate octaprenyltransferase (rxn08333_c0), EC 2.5.1.74
   1-4-Dihydroxy-2-naphthoate + Farnesylfarnesylgeraniol => CO2 + PPi + 2-Demethylmenaquinol 8  (cytosol)

Lysine degradation
1. 6-Amino-2-oxohexanoate cyclation (rxn02916_c0)
   2-Oxo-6-aminocaproate => H2O + H+ + delta1-Piperideine-2-carboxylate  (cytosol)
2. Butanoyl-CoA:(acceptor) 2,3-oxidoreductase (rxn00868_c0), EC 1.3.1.44, 1.3.8.1
   NADH + H+ + Crotonyl-CoA => NAD + Butyryl-CoA  (cytosol)
   Genes: LOOC260_RS10630

Streptomycin biosynthesis
1. 1D-myo-Inositol 3-phosphate phosphohydrolase (rxn00883_c0), EC 3.1.3.25
   H2O + Inositol 3-phosphate => Phosphate + L-Inositol  (cytosol)
   Genes: LOOC260_RS06505
2. ATP:D-glucose 6-phosphotransferase (rxn00216_c0), EC 2.7.1.1, 2.7.1.2
   ATP + D-Glucose <=> ADP + H+ + D-glucose-6-phosphate  (cytosol)
   Genes: LOOC260_RS04520 and LOOC260_RS00465

Citric Acid Cycle
1. fumarate reductase (rxn08527_c0), EC 1.3.99.1
   Fumarate + Menaquinol 8 <=> Succinate + Menaquinone 8  (cytosol)
   Genes: LOOC260_RS00795
2. fumarate reductase (rxn08528_c0), EC 1.3.99.1
   Fumarate + 2-Demethylmenaquinol 8 <=> Succinate + 2-Demethylmenaquinone 8  (cytosol)
   Genes: LOOC260_RS00795

rubber biosynthesis
1. Farnesyl diphosphate:Isopentenyl diphosphate farnesyl cistransferase (rxn03843_c0), EC 2.5.1.-
   Isopentenyldiphosphate + Farnesyldiphosphate => PPi + H+ + trans,trans,cis-Geranylgeranyl diphosphate  (cytosol)
   Genes: LOOC260_RS05835

heterolactic fermentation
1. rxn11040 (rxn11040_c0), EC 1.1.1.343, 1.1.1.44
   NAD + 6-Phospho-D-gluconate <=> NADH + CO2 + D-Ribulose5-phosphate  (cytosol)
   Genes: LOOC260_RS10050 and LOOC260_RS10200

ATP biosynthesis
1. F(1)-ATPase (rxn10042_c0), EC 3.6.3.14, 7.1.2.2
   ADP [cytosol] + Phosphate [cytosol] + 4 H+ [extracellular space] <=> H2O [cytosol] + ATP [cytosol] + 3 H+ [cytosol]
   Genes: LOOC260_RS09875 and LOOC260_RS07725 and LOOC260_RS07735 and LOOC260_RS07720 and LOOC260_RS07730 and LOOC260_RS07740

Carbohydrates and related molecules
1. 6-phospho-beta-glucosidase (rxn09992_c0)
   H2O + Salicin-6P => D-glucose-6-phosphate + Saligenin  (cytosol)
   Genes: LOOC260_RS09295 and LOOC260_RS11505

Carbon fixation in photosynthetic organisms
1. D-fructose-6-phosphate D-erythrose-4-phosphate-lyase (adding phosphate; acetyl-phosphate-forming) (rxn00548_c0), EC 4.1.2.22
   Phosphate + D-fructose-6-phosphate => H2O + Acetylphosphate + D-Erythrose4-phosphate  (cytosol)
   Genes: LOOC260_RS09705 and LOOC260_RS05060
2. D-Fructose 6-phosphate:D-glyceraldehyde-3-phosphate glycolaldehyde transferase (rxn00785_c0), EC 2.2.1.1
   D-fructose-6-phosphate + Glyceraldehyde3-phosphate <=> D-Xylulose5-phosphate + D-Erythrose4-phosphate  (cytosol)
   Genes: LOOC260_RS03705

D-Alanine metabolism
1. alanine racemase (rxn00283_c0), EC 5.1.1.1
   L-Alanine <=> D-Alanine  (cytosol)
   Genes: LOOC260_RS01935
2. D-AlanineD-Alanine ligase (ADP-forming) (rxn00851_c0), EC 6.3.2.4
   ATP + 2 D-Alanine => ADP + Phosphate + H+ + Ala-Ala  (cytosol)

Citrate cycle (TCA cycle)
1. (S)-malate hydro-lyase (fumarate-forming) (rxn00799_c0), EC 4.2.1.2
   L-Malate <=> H2O + Fumarate  (cytosol)
   Genes: LOOC260_RS06085
2. Succinate:CoA ligase (ADP-forming) (rxn00285_c0), EC 6.2.1.5
   ATP + CoA + Succinate => ADP + Phosphate + Succinyl-CoA  (cytosol)

superpathway of methylglyoxal degradation
1. D-lactate dehydrogenase (rxn08783_c0), EC 1.1.-.-, 1.1.2.4, 1.1.5.-
   D-Lactate + Ubiquinone-8 => Pyruvate + Ubiquinol-8  (cytosol)
   Genes: LOOC260_RS05860 and LOOC260_RS09255

trehalose degradation III
1. trehalose 6-phosphate:phosphate b-D-glucosyltransferase (rxn04020_c0), EC 2.4.1.216
   Phosphate + Trehalose 6-phosphate <=> D-glucose-6-phosphate + beta-D-Glucose 1-phosphate  (cytosol)
   Genes: LOOC260_RS04085

aerobic respiration I (cytochrome c)
1. dihydronicotinamide adenine dinucleotide-coenzyme Q reductase (rxn08975_c0), EC 1.6.5.2, 1.6.5.3, 1.6.5.9
   NADH + H+ + Ubiquinone-8 => NAD + Ubiquinol-8  (cytosol)
   Genes: LOOC260_RS10905
2. fumarate reductase complex (i.e. FRD, involved in anaerobic respiration, repressed in aerobic respiration) (rxn09272_c0), EC 1.3.5.1, 1.3.99.1
   Succinate + Ubiquinone-8 <=> Fumarate + Ubiquinol-8  (cytosol)
   Genes: LOOC260_RS00795

Cofactor and Prosthetic Group Biosynthesis
1. thiazole phosphate synthesis (rxn09310_c0)
   ATP + L-Tyrosine + L-Cysteine + 1-deoxy-D-xylulose5-phosphate => H2O + CO2 + PPi + AMP + L-Alanine + 2 H+ + 4-Methyl-5--2-phosphoethyl-thiazole + 4-Hydroxy-benzylalcohol  (cytosol)
   Genes: LOOC260_RS06630 and LOOC260_RS07565
2. S-adenosylmethione:2-demethylmenaquinone methyltransferase (rxn10094_c0)
   S-Adenosyl-L-methionine + 2-Demethylmenaquinone 8 => S-Adenosyl-homocysteine + H+ + Menaquinone 8  (cytosol)

ophiobolin F biosynthesis
1. geranylgeranyl-diphosphate:isopentenyl-diphosphate transtransferase (rxn05287_c0), EC 2.5.1.81
   Isopentenyldiphosphate + Geranylgeranyl diphosphate => PPi + H+ + pendp  (cytosol)
   Genes: LOOC260_RS02990

Quinone Biosynthesis
1. PPTT (rxn03892_c0), EC 2.5.1.-, 2.5.1.33
   Isopentenyldiphosphate + pendp => PPi + H+ + all-trans-Hexaprenyl diphosphate  (cytosol)
   Genes: LOOC260_RS02990

long-chain fatty acid activation
1. acyl-coenzyme A ligase (rxn09449_c0), EC 6.2.1.3
   ATP + CoA + ocdca => PPi + AMP + H+ + strcoa  (cytosol)
   Genes: LOOC260_RS01720 and LOOC260_RS01695
2. acyl-coenzyme A ligase (rxn05736_c0), EC 6.2.1.3
   ATP + CoA + Myristic acid => PPi + AMP + H+ + Myristoyl-CoA  (cytosol)
   Genes: LOOC260_RS01720 and LOOC260_RS01695

Carbon fixation pathways in prokaryotes
1. Succinate:(acceptor) oxidoreductase (rxn00288_c0), EC 1.3.99.1
   Fumarate + FADH2 => FAD + Succinate + H+  (cytosol)
   Genes: LOOC260_RS00795

Channel-type facilitator
1. potassium transport out via proton antiport (rxn05596_c0), EC 2.A.37.-.-
   H+ [extracellular space] + K+ [cytosol] <=> H+ [cytosol] + K+ [extracellular space]
   Genes: LOOC260_RS00920 or LOOC260_RS00925

Styrene degradation
1. AMID5 (rxn03839_c0), EC 3.5.1.4
   H2O + Acrylamide => NH3 + Acrylate  (cytosol)
   Genes: LOOC260_RS10810

Nucleotide Metabolism
1. adenylate kinase (Inorganic triphosphate) (rxn10052_c0)
   AMP + Triphosphate <=> ADP + PPi  (cytosol)
   Genes: LOOC260_RS02730

arsenic detoxification (mammals)
1. arsenite transporter via uniport (rxn05507_c0)
   Arsenite [cytosol] <=> Arsenite [extracellular space]
   Genes: LOOC260_RS11130 and LOOC260_RS09140

superpathway of histidine, purine, and pyrimidine biosynthesis
1. (S)-dihydroorotate:quinone oxidoreductase (rxn08335_c0), EC 1.3.3.1, 1.3.5.2
   S-Dihydroorotate + Ubiquinone-8 => Orotate + Ubiquinol-8  (cytosol)
   Genes: LOOC260_RS10760

Transport, Outer Membrane Porin
1. Potassium uptake (rxn05206_c0), EC 1.A.1.-.-
   K+ [extracellular space] <=> K+ [cytosol]
   Genes: LOOC260_RS07330

Tryptophan metabolism
1. Indole-3-acetamide amidohydrolase (rxn02222_c0), EC 3.5.1.4
   H2O + Indole-3-acetamide => NH3 + Indoleacetate  (cytosol)
   Genes: LOOC260_RS10810

Fructose and mannose metabolism
1. D-Mannose 6-phosphate 1,6-phosphomutase (rxn01329_c0), EC 5.4.2.8
   D-mannose-6-phosphate <=> D-Mannose1-phosphate  (cytosol)
   Genes: LOOC260_RS08205

pentose phosphate pathway (oxidative branch) I
1. D-glucose-6-phosphate:NADP+ 1-oxidoreductase (rxn00604_c0), EC 1.1.1.363, 1.1.1.49
   NADP + D-glucose-6-phosphate <=> NADPH + H+ + 6-phospho-D-glucono-1-5-lactone  (cytosol)
   Genes: LOOC260_RS10195

Fatty acid activation
1. fatty-acid--CoA ligase (octadecenoate) (rxn09448_c0)
   ATP + CoA + octadecenoate <=> PPi + AMP + Octadecenoyl-CoA  (cytosol)
   Genes: LOOC260_RS01720 and LOOC260_RS01695

L-lysine biosynthesis I
1. L-Aspartate-4-semialdehyde hydro-lyase (adding pyruvate and cyclizing) (rxn01644_c0), EC 4.2.1.52
   Pyruvate + L-Aspartate4-semialdehyde => 2 H2O + H+ + Dihydrodipicolinate  (cytosol)

superpathway of branched chain amino acid biosynthesis
1. ketol-acid reductoisomerase (2-Acetolactate) (rxn08764_c0), EC 1.1.1.86
   NADPH + H+ + 2-Aceto-2-hydroxybutanoate => NADP + 2,3-Dihydroxy-3-methylvalerate  (cytosol)

Valine, leucine and isoleucine biosynthesis
1. acetyl-CoA:3-methyl-2-oxobutanoate C-acetyltransferase (thioester-hydrolysing, carboxymethyl-forming) (rxn00902_c0), EC 2.3.3.13, 4.1.3.12
   H2O + Acetyl-CoA + 3-Methyl-2-oxobutanoate => CoA + H+ + 2-Isopropylmalate  (cytosol)
2. (R)-2,3-Dihydroxy-3-methylpentanoate hydro-lyase (rxn03437_c0), EC 4.2.1.9
   2,3-Dihydroxy-3-methylvalerate => H2O + 3MOP  (cytosol)

Nitrogen metabolism
1. carbonate hydro-lyase (carbon-dioxide-forming) (rxn00102_c0), EC 4.2.1.1
   H2O + CO2 => H+ + H2CO3  (cytosol)

enterobacterial common antigen biosynthesis
1. UDP-N-acetyl-D-glucosamine:undecaprenyl-phosphate N-acetyl-D-glucosamine phosphotransferase (rxn08040_c0), EC 2.7.8.33
   UDP-N-acetylglucosamine + Undecaprenylphosphate => UMP + Undecaprenyl diphospho N-acetyl-glucosamine  (cytosol)

poly(ribitol phosphate) wall teichoic acid biosynthesis I (B. subtilis)
1. UDP-N-acetyl-D-mannosamine:N-acetyl-beta-D-glucosaminyldiphosphoundecaprenol beta-1,4-N-acetylmannosaminyltransferase (rxn03852_c0), EC 2.4.1.187
   UDP-N-acetyl-D-mannosamine + Undecaprenyl diphospho N-acetyl-glucosamine => UDP + N-Acetyl-beta-D-mannosaminyl-1,4-N-acetyl-D- glucosaminyldiphosphoundecaprenol  (cytosol)

Cofactor Metabolism
1. 2-succinyl-6-hydroxy-2,4-cyclohexadiene-1-carboxylate synthase (rxn10626_c0)
   4-Oxobutanoate + Isochorismate => Pyruvate + SHCHC  (cytosol)